Pathway: Biosynthesis of secondary metabolites - Mycobacterium sp. MS1601 (part 2 of 2)
KEGG pathway myw01110
Organism: Mycobacterium sp. MS1601 (Prokaryotes > Bacteria > Actinomycetota > Mycobacterium)
Derived from the reference map by orthology, which does not show that the pathway is active here.
Only part of this genome's gene assignments is listed here.

Further reactions
- L-Valine <=> 3-Methyl-2-oxobutanoic acid. L-Valine + Pyruvate <=> 3-Methyl-2-oxobutanoic acid + L-Alanine (R01215, EC 2.6.1.66). Catalysed by alanine-synthesizing transaminase: BVC93_16125.
- 2-Oxoglutarate <=> Succinyl-CoA. 2 Reduced ferredoxin + Succinyl-CoA + CO2 + 2 H+ <=> 2 Oxidized ferredoxin + 2-Oxoglutarate + CoA (R01197, EC 1.2.7.11, 1.2.7.3). Catalysed by 2-oxoglutarate/2-oxoacid ferredoxin oxidoreductase subunit alpha: BVC93_20840; 2-oxoglutarate/2-oxoacid ferredoxin oxidoreductase subunit beta: BVC93_20845.
- 2-Oxoglutarate <=> Succinyl-CoA. 2-Oxoglutarate + CoA + NAD+ <=> Succinyl-CoA + CO2 + NADH + H+ (R08549, EC 1.2.1.105). Catalysed by dihydrolipoyl dehydrogenase: BVC93_05820; 2-oxoglutarate dehydrogenase E2 component (dihydrolipoamide succinyltransferase): BVC93_22025; multifunctional 2-oxoglutarate metabolism enzyme: kgd (BVC93_18705).
- L-Glutamate <=> 2-Oxoglutarate. 2 L-Glutamate + NADP+ <=> L-Glutamine + 2-Oxoglutarate + NADPH + H+ (R00114, EC 1.4.1.13). Catalysed by glutamate synthase (NADPH) large chain: BVC93_11375; glutamate synthase (NADPH) small chain: gltD (BVC93_11370), gltD (BVC93_27870).
- L-Glutamate <=> N-Acetyl-L-glutamate. Acetyl-CoA + L-Glutamate <=> CoA + N-Acetyl-L-glutamate (R00259, EC 2.3.1.1). Catalysed by amino-acid N-acetyltransferase: BVC93_29840; glutamate N-acetyltransferase / amino-acid N-acetyltransferase: BVC93_25195; N-acetylglutamate synthase: BVC93_06040.
- N-Acetyl-L-glutamate <=> N-Acetyl-L-glutamate 5-phosphate. ATP + N-Acetyl-L-glutamate <=> ADP + N-Acetyl-L-glutamate 5-phosphate (R02649, EC 2.7.2.8). Catalysed by acetylglutamate kinase: BVC93_25200.
- Uroporphyrinogen I <=> Coproporphyrinogen I. Uroporphyrinogen I <=> Coproporphyrinogen I + 4 CO2 (R04972, EC 4.1.1.37). Catalysed by uroporphyrinogen decarboxylase: BVC93_29510.
- Coproporphyrinogen III <=> Coproporphyrin III. Coproporphyrinogen III + 3 Oxygen <=> Coproporphyrin III + 3 Hydrogen peroxide (R04178, EC 1.3.3.15). Catalysed by protoporphyrinogen/coproporphyrinogen III oxidase: BVC93_29505.
- Protoporphyrin <=> Magnesium protoporphyrin. ATP + Protoporphyrin + Magnesium cation + H2O <=> ADP + Orthophosphate + Magnesium protoporphyrin + 2 H+ (R03877, EC 6.6.1.1). Catalysed by magnesium chelatase subunit D: BVC93_02715, BVC93_30085; magnesium chelatase subunit I: BVC93_06485.
- Heme <=> Heme O. Heme + H2O + trans,trans-Farnesyl diphosphate <=> Heme O + Diphosphate (R07411, EC 2.5.1.141). Catalysed by heme o synthase: BVC93_28420.
- Heme O <=> Heme A. Heme O + H2O + 2 Acceptor <=> Heme A + 2 Reduced acceptor (R07412, EC 1.17.99.9). Catalysed by heme a synthase: BVC93_28405.
- Heme <=> Biliverdin-IX-delta. Heme + 3 Reduced acceptor + 3 Oxygen <=> Biliverdin-IX-delta + CO + Fe2+ + 3 Acceptor + 3 H2O (R11816, EC 1.14.99.58). Catalysed by heme oxygenase (biliverdin-IX-beta and delta-forming): BVC93_14445.
- 3-Phospho-D-glycerate <=> 3-Phospho-D-glyceroyl phosphate. ATP + 3-Phospho-D-glycerate <=> ADP + 3-Phospho-D-glyceroyl phosphate (R01512, EC 2.7.2.3). Catalysed by phosphoglycerate kinase: BVC93_28515.
- 3-Phospho-D-glycerate <=> 3-Phosphonooxypyruvate. 3-Phospho-D-glycerate + NAD+ <=> 3-Phosphonooxypyruvate + NADH + H+ (R01513, EC 1.1.1.95). Catalysed by D-3-phosphoglycerate dehydrogenase / 2-oxoglutarate reductase: BVC93_00070.
- L-Serine <=> Pyruvate. L-Serine <=> Pyruvate + Ammonia (R00220, EC 4.3.1.17, 4.3.1.19). Catalysed by L-serine dehydratase: BVC93_13575, BVC93_19080; threonine dehydratase: BVC93_10670, BVC93_14345, BVC93_28065.
- L-Serine <=> O-Phospho-L-serine. O-Phospho-L-serine + H2O <=> L-Serine + Orthophosphate (R00582, EC 3.1.3.3). Catalysed by phosphoserine phosphatase: BVC93_00380; phosphoserine phosphatase: BVC93_02595.
- O-Phospho-L-serine <=> 3-Phosphonooxypyruvate. O-Phospho-L-serine + 2-Oxoglutarate <=> 3-Phosphonooxypyruvate + L-Glutamate (R04173, EC 2.6.1.52). Catalysed by phosphoserine aminotransferase: BVC93_07515.
- L-Serine <=> L-Cysteine. L-Serine + Hydrogen sulfide <=> L-Cysteine + H2O (R00891, EC 4.2.1.22). Catalysed by cystathionine beta-synthase: BVC93_17720.
- L-Serine <=> L-Cystathionine. L-Serine + L-Homocysteine <=> L-Cystathionine + H2O (R01290, EC 4.2.1.22). Catalysed by cystathionine beta-synthase: BVC93_17720.
- L-Cystathionine <=> L-Cysteine. L-Cystathionine + H2O <=> L-Cysteine + Ammonia + 2-Oxobutanoate (R01001, EC 4.4.1.1). Catalysed by cystathionine gamma-lyase: BVC93_30665.
- L-Cystathionine <=> L-Homocysteine. L-Cystathionine + H2O <=> L-Homocysteine + Ammonia + Pyruvate (R01286, EC 4.4.1.13). Catalysed by cysteine-S-conjugate beta-lyase: BVC93_14505.
- 2-Oxo-5-methylthiopentanoic acid <=> Homomethionine. 2-Oxo-5-methylthiopentanoic acid + L-Amino acid <=> Homomethionine + 2-Oxo acid (R08622, EC 2.6.1.-). Catalysed by branched-chain amino acid aminotransferase: BVC93_20140, BVC93_23055.
- D-Glycerate <=> 2-Phospho-D-glycerate. D-Glycerate + ATP <=> 2-Phospho-D-glycerate + ADP (R08572, EC 2.7.1.165). Catalysed by glycerate 2-kinase: BVC93_23080, BVC93_32610.
- 2-Phospho-D-glycerate <=> Phosphoenolpyruvate. 2-Phospho-D-glycerate <=> Phosphoenolpyruvate + H2O (R00658, EC 4.2.1.11). Catalysed by enolase 1/2/3: BVC93_17245.
- 2-Phospho-D-glycerate <=> 3-Phospho-D-glycerate (R01518, EC 5.4.2.11). Catalysed by 2,3-bisphosphoglycerate-dependent phosphoglycerate mutase: BVC93_05670.
- Ammonia <=> L-Glutamine. L-Glutamine + H2O <=> L-Glutamate + Ammonia (R00256, EC 3.5.1.2, 6.3.5.5). Catalysed by glutaminase: BVC93_19705; carbamoyl-phosphate synthase large subunit: carB; carbamoyl-phosphate synthase small subunit: BVC93_28765; phosphoribosylformylglycinamidine synthase subunit PurQ / glutaminase: BVC93_08335.
- ATP + Glycerol <=> ADP + sn-Glycerol 3-phosphate (R00847, EC 2.7.1.30). Catalysed by glycerol kinase: BVC93_02705, BVC93_10830.
- Links sn-Glycerol 3-phosphate and Glycerol. sn-Glycerol 3-phosphate + H2O <=> Glycerol + Orthophosphate (R00841, EC 3.1.3.21). Catalysed by glycerol-1-phosphatase: BVC93_25320, BVC93_26005.
- Links 1-Acylglycerol and Glycerol. 1-Acylglycerol + H2O <=> Glycerol + Fatty acid (R01351, EC 3.1.1.23). Catalysed by acylglycerol lipase: BVC93_15130.
- Links D-Glyceraldehyde and D-Glycerate. D-Glyceraldehyde + NAD+ + H2O <=> D-Glycerate + NADH + H+ (R01752, EC 1.2.1.3). Catalysed by aldehyde dehydrogenase (NAD+): BVC93_08555, BVC93_12425, BVC93_15395, BVC93_26445, BVC93_32340.
- CDP-diacylglycerol <=> Phosphatidylserine. CDP-diacylglycerol + L-Serine <=> CMP + Phosphatidylserine (R01800, EC 2.7.8.8). Catalysed by CDP-diacylglycerol---serine O-phosphatidyltransferase: BVC93_05965.
- Phosphatidylserine <=> Phosphatidylethanolamine. Phosphatidylserine <=> Phosphatidylethanolamine + CO2 (R02055, EC 4.1.1.65). Catalysed by phosphatidylserine decarboxylase: BVC93_05960.
- Phosphatidate <=> CDP-diacylglycerol. CTP + Phosphatidate <=> Diphosphate + CDP-diacylglycerol (R01799, EC 2.7.7.41). Catalysed by phosphatidate cytidylyltransferase: BVC93_30290.
- Phosphatidate <=> 1-Acyl-sn-glycerol 3-phosphate. Phosphatidate + CoA <=> 1-Acyl-sn-glycerol 3-phosphate + Acyl-CoA (R02241, EC 2.3.1.51). Catalysed by 1-acyl-sn-glycerol-3-phosphate acyltransferase: BVC93_23200.
- 1,2-Diacyl-sn-glycerol <=> Phosphatidate. ATP + 1,2-Diacyl-sn-glycerol <=> ADP + Phosphatidate (R02240, EC 2.7.1.107). Catalysed by diacylglycerol kinase (ATP): BVC93_22695.
- Links Triacylglycerol and 1,2-Diacyl-sn-glycerol. Triacylglycerol + CoA <=> 1,2-Diacyl-sn-glycerol + Acyl-CoA (R02251, EC 2.3.1.20). Catalysed by wax synthase / diacylglycerol O-acyltransferase: BVC93_02120, BVC93_10640, BVC93_15340, BVC93_20505, BVC93_22950, BVC93_24955; diacylglycerol O-acyltransferase / trehalose O-mycolyltransferase / mycolyltransferase Ag85: BVC93_11130, BVC93_14465, BVC93_14545, BVC93_22325, BVC93_22555.
- Phosphatidylethanolamine <=> Phosphatidyl-N-methylethanolamine. S-Adenosyl-L-methionine + Phosphatidylethanolamine <=> S-Adenosyl-L-homocysteine + Phosphatidyl-N-methylethanolamine (R02056, EC 2.1.1.17). Catalysed by phosphatidylethanolamine/phosphatidyl-N-methylethanolamine N-methyltransferase: BVC93_19215, BVC93_22195.
- Phosphatidyl-N-methylethanolamine <=> Phosphatidyl-N-dimethylethanolamine. S-Adenosyl-L-methionine + Phosphatidyl-N-methylethanolamine <=> S-Adenosyl-L-homocysteine + Phosphatidyl-N-dimethylethanolamine (R03424, EC 2.1.1.71). Catalysed by phosphatidylethanolamine/phosphatidyl-N-methylethanolamine N-methyltransferase: BVC93_19215, BVC93_22195.
- Phosphatidyl-N-dimethylethanolamine <=> Phosphatidylcholine. S-Adenosyl-L-methionine + Phosphatidyl-N-dimethylethanolamine <=> S-Adenosyl-L-homocysteine + Phosphatidylcholine (R01320, EC 2.1.1.71). Catalysed by phosphatidylethanolamine/phosphatidyl-N-methylethanolamine N-methyltransferase: BVC93_19215, BVC93_22195.
- N-Acetyl-L-glutamate 5-semialdehyde <=> N-Acetyl-L-glutamate 5-phosphate. N-Acetyl-L-glutamate 5-semialdehyde + Orthophosphate + NADP+ <=> N-Acetyl-L-glutamate 5-phosphate + NADPH + H+ (R03443, EC 1.2.1.38). Catalysed by N-acetyl-gamma-glutamyl-phosphate reductase: BVC93_25190.
- N-Methylputrescine <=> 1-Methylpyrrolinium. N-Methylputrescine + Oxygen + H+ <=> 1-Methylpyrrolinium + Hydrogen peroxide + Ammonia (R04027, EC 1.4.3.21). Catalysed by primary-amine oxidase: BVC93_24155, tynA.
- sn-Glycerol 3-phosphate <=> Glycerone phosphate. sn-Glycerol 3-phosphate + NAD+ <=> Glycerone phosphate + NADH + H+ (R00842, EC 1.1.1.94). Catalysed by glycerol-3-phosphate dehydrogenase (NAD(P)+): BVC93_04975, BVC93_30670.
- sn-Glycerol 3-phosphate <=> Glycerone phosphate. sn-Glycerol 3-phosphate + NADP+ <=> Glycerone phosphate + NADPH + H+ (R00844, EC 1.1.1.94). Catalysed by glycerol-3-phosphate dehydrogenase (NAD(P)+): BVC93_04975, BVC93_30670.
- sn-Glycerol 3-phosphate <=> Glycerone phosphate. sn-Glycerol 3-phosphate + FAD <=> Glycerone phosphate + FADH2 (R00848, EC 1.1.5.3). Catalysed by glycerol-3-phosphate dehydrogenase: BVC93_02830, BVC93_10825, BVC93_22710.
- sn-Glycerol 3-phosphate <=> 1-Acyl-sn-glycerol 3-phosphate. sn-Glycerol 3-phosphate + Acyl-CoA <=> 1-Acyl-sn-glycerol 3-phosphate + CoA (R00851, EC 2.3.1.15). Catalysed by glycerol-3-phosphate O-acyltransferase: BVC93_20515.
- D-Ribulose 5-phosphate <=> D-Xylulose 5-phosphate (R01529, EC 5.1.3.1). Catalysed by ribulose-phosphate 3-epimerase: BVC93_08055, BVC93_25800, BVC93_28640.
- 2-Polyprenyl-6-methoxy-1,4-benzoquinone <=> 2-Polyprenyl-3-methyl-6-methoxy-1,4-benzoquinone. 2-Polyprenyl-6-methoxy-1,4-benzoquinone + S-Adenosyl-L-methionine <=> 2-Polyprenyl-3-methyl-6-methoxy-1,4-benzoquinone + S-Adenosyl-L-homocysteine (R08774). Catalysed by demethylmenaquinone methyltransferase / 2-methoxy-6-polyprenyl-1,4-benzoquinol methylase: BVC93_05145.
- D-Fructose 6-phosphate <=> D-Fructose 1,6-bisphosphate. ATP + D-Fructose 6-phosphate <=> ADP + D-Fructose 1,6-bisphosphate (R00756, EC 2.7.1.11). Catalysed by ATP-dependent phosphofructokinase / diphosphate-dependent phosphofructokinase: BVC93_00155.
- D-Fructose 1,6-bisphosphate <=> Glycerone phosphate + D-Glyceraldehyde 3-phosphate (R01068, EC 4.1.2.13). Catalysed by fructose-bisphosphate aldolase, class I: BVC93_25815; fructose-bisphosphate aldolase, class II: BVC93_10960, BVC93_16690, BVC93_23885.
- D-Glyceraldehyde 3-phosphate <=> Glycerone phosphate (R01015, EC 5.3.1.1). Catalysed by triosephosphate isomerase (TIM): BVC93_28510.
- D-Glyceraldehyde 3-phosphate <=> 3-Phospho-D-glyceroyl phosphate. D-Glyceraldehyde 3-phosphate + Orthophosphate + NAD+ <=> 3-Phospho-D-glyceroyl phosphate + NADH + H+ (R01061, EC 1.2.1.12). Catalysed by glyceraldehyde 3-phosphate dehydrogenase (phosphorylating): BVC93_28520.
- D-Glyceraldehyde 3-phosphate + D-Fructose 6-phosphate <=> D-Erythrose 4-phosphate + D-Xylulose 5-phosphate. D-Fructose 6-phosphate + D-Glyceraldehyde 3-phosphate <=> D-Erythrose 4-phosphate + D-Xylulose 5-phosphate (R01067, EC 2.2.1.1). Catalysed by transketolase: BVC93_25795, BVC93_28425.
- D-Glyceraldehyde 3-phosphate + Sedoheptulose 7-phosphate <=> D-Xylulose 5-phosphate + D-Ribose 5-phosphate. Sedoheptulose 7-phosphate + D-Glyceraldehyde 3-phosphate <=> D-Ribose 5-phosphate + D-Xylulose 5-phosphate (R01641, EC 2.2.1.1). Catalysed by transketolase: BVC93_25795, BVC93_28425.
- D-Ribose 5-phosphate <=> 5-Phospho-alpha-D-ribose 1-diphosphate. ATP + D-Ribose 5-phosphate <=> AMP + 5-Phospho-alpha-D-ribose 1-diphosphate (R01049, EC 2.7.6.1). Catalysed by ribose-phosphate pyrophosphokinase: BVC93_17165.
- D-Ribose 5-phosphate <=> D-Ribulose 5-phosphate (R01056, EC 5.3.1.6). Catalysed by ribose 5-phosphate isomerase B: BVC93_20645, BVC93_27770.
- D-Glyceraldehyde 3-phosphate + Sedoheptulose 7-phosphate <=> D-Erythrose 4-phosphate + D-Fructose 6-phosphate. Sedoheptulose 7-phosphate + D-Glyceraldehyde 3-phosphate <=> D-Erythrose 4-phosphate + D-Fructose 6-phosphate (R08575, EC 2.2.1.2). Catalysed by transaldolase: BVC93_28430.
- D-Fructose 6-phosphate <=> D-Fructose 1,6-bisphosphate. D-Fructose 1,6-bisphosphate + H2O <=> D-Fructose 6-phosphate + Orthophosphate (R00762, EC 3.1.3.11). Catalysed by fructose-1,6-bisphosphatase I / sedoheptulose-1,7-bisphosphatase: BVC93_25965; fructose-1,6-bisphosphatase II: BVC93_17835.
- D-Fructose 6-phosphate <=> D-Fructose 1,6-bisphosphate. Diphosphate + D-Fructose 6-phosphate <=> Orthophosphate + D-Fructose 1,6-bisphosphate (R00764, EC 2.7.1.90). Catalysed by ATP-dependent phosphofructokinase / diphosphate-dependent phosphofructokinase: BVC93_00155.
- 2-Oxoadipate <=> Glutaryl-CoA. 2-Oxoadipate + CoA + NAD+ <=> Glutaryl-CoA + CO2 + NADH + H+ (R01933, EC 1.2.1.-). Catalysed by dihydrolipoyl dehydrogenase: BVC93_05820; 2-oxoglutarate dehydrogenase E2 component (dihydrolipoamide succinyltransferase): BVC93_22025.
- Indole <=> L-Tryptophan. L-Serine + Indole <=> L-Tryptophan + H2O (R00674, EC 4.2.1.20). Catalysed by tryptophan synthase alpha chain: BVC93_27900; tryptophan synthase beta chain: BVC93_27905; tryptophan synthase beta chain: BVC93_21050.
- Urea <=> Urea-1-carboxylate. ATP + Urea + HCO3- <=> ADP + Orthophosphate + Urea-1-carboxylate (R00774, EC 6.3.4.6). Catalysed by urea/guanidine carboxylase: BVC93_22920.
- Urea-1-carboxylate <=> CO2. Urea-1-carboxylate + H2O <=> 2 CO2 + 2 Ammonia (R00005, EC 3.5.1.54). Catalysed by allophanate hydrolase: BVC93_20550, BVC93_26605.
- L-Arginine <=> L-Citrulline. L-Arginine + H2O <=> L-Citrulline + Ammonia (R00552, EC 3.5.3.6). Catalysed by arginine deiminase: BVC93_06140.
- Propanoyl-CoA <=> (S)-Methylmalonyl-CoA. ATP + Propanoyl-CoA + HCO3- <=> ADP + Orthophosphate + (S)-Methylmalonyl-CoA (R01859, EC 6.4.1.3). Catalysed by acetyl-CoA/propionyl-CoA/long-chain acyl-CoA carboxylase, biotin carboxylase, biotin carboxyl carrier protein: BVC93_02395; acetyl-CoA/propionyl-CoA carboxylase carboxyl transferase subunit: BVC93_22715; propionyl-CoA/long-chain acyl-CoA carboxylase carboxyl transferase subunit: BVC93_02365; acyl-CoA carboxylase epsilon subunit: BVC93_02370.
- Prephenate <=> 3-(4-Hydroxyphenyl)pyruvate. Prephenate + NAD+ <=> 3-(4-Hydroxyphenyl)pyruvate + CO2 + NADH + H+ (R01728, EC 1.3.1.12). Catalysed by prephenate dehydrogenase: BVC93_10710.
- Isocitrate <=> Oxalosuccinate. Isocitrate + NADP+ <=> Oxalosuccinate + NADPH + H+ (R01899, EC 1.1.1.42). Catalysed by isocitrate dehydrogenase: BVC93_25690.
- Oxalosuccinate <=> 2-Oxoglutarate. Oxalosuccinate <=> 2-Oxoglutarate + CO2 (R00268, EC 1.1.1.42). Catalysed by isocitrate dehydrogenase: BVC93_25690.
- (S)-Malate <=> Oxaloacetate. (S)-Malate + Quinone <=> Oxaloacetate + Hydroquinone (R00361, EC 1.1.5.4). Catalysed by malate dehydrogenase (quinone): BVC93_30095.
- (S)-Malate <=> Fumarate. (S)-Malate <=> Fumarate + H2O (R01082, EC 4.2.1.2). Catalysed by fumarate hydratase, class II: aspA (BVC93_17830).
- D-Glucose 1-phosphate <=> alpha-D-Glucose 6-phosphate (R00959, EC 5.4.2.2). Catalysed by phosphoglucomutase: BVC93_00875.
- alpha-D-Glucose 6-phosphate <=> beta-D-Glucose 6-phosphate (R02739, EC 5.3.1.9). Catalysed by glucose-6-phosphate isomerase: BVC93_06625.
- beta-D-Glucose 6-phosphate <=> D-Glucono-1,5-lactone 6-phosphate. beta-D-Glucose 6-phosphate + NADP+ <=> D-Glucono-1,5-lactone 6-phosphate + NADPH + H+ (R02736, EC 1.1.1.363, 1.1.1.49). Catalysed by glucose-6-phosphate 1-dehydrogenase: BVC93_00505, BVC93_07275, BVC93_14335, BVC93_23420, BVC93_28435.
- D-Glucono-1,5-lactone 6-phosphate <=> 6-Phospho-D-gluconate. D-Glucono-1,5-lactone 6-phosphate + H2O <=> 6-Phospho-D-gluconate (R02035, EC 3.1.1.31). Catalysed by 6-phosphogluconolactonase: BVC93_28445.
- 6-Phospho-D-gluconate <=> D-Ribulose 5-phosphate. 6-Phospho-D-gluconate + NADP+ <=> D-Ribulose 5-phosphate + CO2 + NADPH + H+ (R01528, EC 1.1.1.44). Catalysed by 6-phosphogluconate dehydrogenase: BVC93_07270, BVC93_12060, BVC93_26340.
- 6-Phospho-D-gluconate <=> D-Ribulose 5-phosphate. 6-Phospho-D-gluconate + NAD+ <=> D-Ribulose 5-phosphate + CO2 + NADH + H+ (R10221, EC 1.1.1.343). Catalysed by 6-phosphogluconate dehydrogenase: BVC93_07270, BVC93_12060, BVC93_26340.
- beta-D-Glucose 6-phosphate <=> D-Glucono-1,5-lactone 6-phosphate. beta-D-Glucose 6-phosphate + NAD+ <=> D-Glucono-1,5-lactone 6-phosphate + NADH + H+ (R10907, EC 1.1.1.363). Catalysed by glucose-6-phosphate 1-dehydrogenase: BVC93_00505, BVC93_07275, BVC93_14335, BVC93_23420, BVC93_28435.
- alpha-D-Glucose 6-phosphate <=> beta-D-Fructose 6-phosphate (R02740, EC 5.3.1.9). Catalysed by glucose-6-phosphate isomerase: BVC93_06625.
- alpha-D-Glucose 6-phosphate <=> D-Fructose 6-phosphate (R13199, EC 5.3.1.9). Catalysed by glucose-6-phosphate isomerase: BVC93_06625.
- D-Glucose 1-phosphate <=> D-Glucose 6-phosphate (R08639, EC 5.4.2.2). Catalysed by phosphoglucomutase: BVC93_00875.
- D-Glucose 6-phosphate <=> D-Glucose. ATP + D-Glucose <=> ADP + D-Glucose 6-phosphate (R00299, EC 2.7.1.2). Catalysed by glucokinase: BVC93_04590.
- D-Gluconic acid <=> 6-Phospho-D-gluconate. ATP + D-Gluconic acid <=> ADP + 6-Phospho-D-gluconate (R01737, EC 2.7.1.12). Catalysed by gluconokinase: BVC93_24175; gluconokinase: BVC93_21465.
- D-Glucose 6-phosphate <=> D-Fructose 6-phosphate (R00771, EC 5.3.1.9). Catalysed by glucose-6-phosphate isomerase: BVC93_06625.
- D-Glucose 6-phosphate <=> 1D-myo-Inositol 3-phosphate (R07324, EC 5.5.1.4). Catalysed by myo-inositol-1-phosphate synthase: BVC93_12265.
- 1D-myo-Inositol 3-phosphate <=> myo-Inositol. 1D-myo-Inositol 3-phosphate + H2O <=> myo-Inositol + Orthophosphate (R01187, EC 3.1.3.25). Catalysed by myo-inositol-1(or 4)-monophosphatase: BVC93_27940, BVC93_29605.
- myo-Inositol <=> 2,4,6/3,5-Pentahydroxycyclohexanone. myo-Inositol + NAD+ <=> 2,4,6/3,5-Pentahydroxycyclohexanone + NADH + H+ (R01183, EC 1.1.1.18). Catalysed by myo-inositol 2-dehydrogenase / D-chiro-inositol 1-dehydrogenase: BVC93_20755, BVC93_20825.
- L-Homoserine <=> O-Succinyl-L-homoserine. Succinyl-CoA + L-Homoserine <=> CoA + O-Succinyl-L-homoserine (R01777, EC 2.3.1.46). Catalysed by homoserine O-acetyltransferase/O-succinyltransferase: BVC93_03025.
- O-Succinyl-L-homoserine <=> Succinate + L-Cystathionine. O-Succinyl-L-homoserine + L-Cysteine <=> L-Cystathionine + Succinate (R03260, EC 2.5.1.48). Catalysed by cystathionine gamma-synthase: BVC93_17735.
- Succinate <=> Succinyl-CoA. ATP + Succinate + CoA <=> ADP + Orthophosphate + Succinyl-CoA (R00405, EC 6.2.1.5). Catalysed by succinyl-CoA synthetase alpha subunit: BVC93_06575; succinyl-CoA synthetase beta subunit: BVC93_06580.
- Succinate <=> Fumarate. Quinone + Succinate <=> Hydroquinone + Fumarate (R02164, EC 1.3.5.1). Catalysed by succinate dehydrogenase iron-sulfur subunit: BVC93_02930, BVC93_15505; succinate dehydrogenase cytochrome b subunit: BVC93_02915; succinate dehydrogenase membrane anchor subunit: BVC93_02920.
- L-Threonine <=> Glycine. L-Threonine <=> Glycine + Acetaldehyde (R00751, EC 4.1.2.48). Catalysed by threonine aldolase: BVC93_21715.
- L-Threonine <=> 2-Oxobutanoate. L-Threonine <=> 2-Oxobutanoate + Ammonia (R00996, EC 4.3.1.19). Catalysed by threonine dehydratase: BVC93_10670, BVC93_14345, BVC93_28065.
- dTDP-glucose <=> dTDP-D-glucuronate. dTDP-glucose + 2 NAD+ + H2O <=> dTDP-D-glucuronate + 2 NADH + 2 H+ (R11471, EC 1.1.1.-). Catalysed by dTDP-alpha-D-glucose dehydrogenase: BVC93_25535.
- dTDP-D-glucuronate <=> dTDP-4-oxo-alpha-D-xylose. dTDP-D-glucuronate + NAD+ <=> dTDP-4-oxo-alpha-D-xylose + CO2 + NADH + H+ (R11472, EC 1.1.1.-). Catalysed by dTDP-alpha-D-glucuronic acid decarboxylase: BVC93_25540.
- Fe-coproporphyrin III <=> Coproporphyrin III. Fe-coproporphyrin III + 2 H+ <=> Coproporphyrin III + Fe2+ (R11329, EC 4.99.1.9). Catalysed by protoporphyrin/coproporphyrin ferrochelatase: BVC93_28265.
- Aminofructose 6-phosphate <=> Iminoerythrose 4-phosphate. Aminofructose 6-phosphate + D-Ribose 5-phosphate <=> Iminoerythrose 4-phosphate + Sedoheptulose 7-phosphate (R06590, EC 2.2.1.1). Catalysed by transketolase: BVC93_25795, BVC93_28425.
- Cadaverine <=> 5-Aminopentanal. Cadaverine + H2O + Oxygen <=> 5-Aminopentanal + Ammonia + Hydrogen peroxide (R06740, EC 1.4.3.21). Catalysed by primary-amine oxidase: BVC93_24155, tynA.
- Xanthosine 5'-phosphate <=> Xanthosine. Xanthosine 5'-phosphate + H2O <=> Xanthosine + Orthophosphate (R02719, EC 3.1.3.5). Catalysed by 5'-nucleotidase: BVC93_14995; 5'/3'-nucleotidase: BVC93_24775.
- Xanthosine <=> Xanthine. Xanthosine + Orthophosphate <=> Xanthine + alpha-D-Ribose 1-phosphate (R02297, EC 2.4.2.1). Catalysed by purine-nucleoside phosphorylase: BVC93_02855.
- L-Asparagine <=> L-Aspartate. L-Asparagine + H2O <=> L-Aspartate + Ammonia (R00485, EC 3.5.1.1). Catalysed by L-asparaginase: BVC93_28110.
- Sulfate <=> Adenylyl sulfate. ATP + Sulfate <=> Diphosphate + Adenylyl sulfate (R00529, EC 2.7.7.4). Catalysed by bifunctional enzyme CysN/CysC: BVC93_15835, BVC93_19300; sulfate adenylyltransferase subunit 2: BVC93_15840, BVC93_19295.
- N-Acetylornithine <=> L-Ornithine. N-Acetylornithine + H2O <=> Acetate + L-Ornithine (R00669, EC 3.5.1.16). Catalysed by acetylornithine deacetylase: BVC93_04900.
- Ethanol <=> Acetaldehyde. Ethanol + NADP+ <=> Acetaldehyde + NADPH + H+ (R00746, EC 1.1.1.2). Catalysed by alcohol dehydrogenase (NADP+): BVC93_00395.
- Ethanol <=> Acetaldehyde. Ethanol + NAD+ <=> Acetaldehyde + NADH + H+ (R00754, EC 1.1.1.1). Catalysed by alcohol dehydrogenase: BVC93_29380; S-(hydroxymethyl)glutathione dehydrogenase / alcohol dehydrogenase: BVC93_08590, BVC93_15120; alcohol dehydrogenase, propanol-preferring: BVC93_06790, BVC93_22225.
- L-Leucine <=> 4-Methyl-2-oxopentanoate. L-Leucine + 2-Oxoglutarate <=> 4-Methyl-2-oxopentanoate + L-Glutamate (R01090, EC 2.6.1.42). Catalysed by branched-chain amino acid aminotransferase: BVC93_20140, BVC93_23055.
- Butanoyl-CoA <=> Crotonoyl-CoA. Butanoyl-CoA + FAD <=> FADH2 + Crotonoyl-CoA (R01175, EC 1.3.3.6, 1.3.8.7). Catalysed by acyl-CoA oxidase: BVC93_21610; acyl-CoA dehydrogenase: BVC93_01220, BVC93_01260, BVC93_06435, BVC93_12400, BVC93_13420, BVC93_14925, BVC93_15370, BVC93_20025, BVC93_20145, BVC93_22430, BVC93_25140.
- alpha-D-Glucose <=> beta-D-Glucose (R01602, EC 5.1.3.3). Catalysed by aldose 1-epimerase: BVC93_13920, BVC93_16315.
- beta-D-Glucose <=> beta-D-Glucose 6-phosphate. ATP + beta-D-Glucose <=> ADP + beta-D-Glucose 6-phosphate (R01600, EC 2.7.1.2). Catalysed by glucokinase: BVC93_04590.
- beta-D-Glucose <=> beta-D-Glucose 6-phosphate. Polyphosphate + beta-D-Glucose <=> Polyphosphate + beta-D-Glucose 6-phosphate (R02187, EC 2.7.1.63). Catalysed by polyphosphate glucokinase: BVC93_29610.
- Apo-[acyl-carrier protein] <=> Acyl-carrier protein. CoA + Apo-[acyl-carrier protein] <=> Adenosine 3',5'-bisphosphate + Acyl-carrier protein (R01625, EC 2.7.8.7). Catalysed by holo-[acyl-carrier protein] synthase: BVC93_20170; enterobactin synthetase component D / holo-[acyl-carrier protein] synthase: BVC93_29975.
- alpha-D-Glucose <=> alpha-D-Glucose 6-phosphate. ATP + alpha-D-Glucose <=> ADP + alpha-D-Glucose 6-phosphate (R01786, EC 2.7.1.2). Catalysed by glucokinase: BVC93_04590.
- (S)-3-Hydroxybutanoyl-CoA <=> Acetoacetyl-CoA. (S)-3-Hydroxybutanoyl-CoA + NAD+ <=> Acetoacetyl-CoA + NADH + H+ (R01975, EC 1.1.1.35). Catalysed by 3-hydroxyacyl-CoA dehydrogenase / enoyl-CoA hydratase / 3-hydroxybutyryl-CoA epimerase: BVC93_07700.
- alpha-D-Glucose <=> alpha-D-Glucose 6-phosphate. Polyphosphate + alpha-D-Glucose <=> Polyphosphate + alpha-D-Glucose 6-phosphate (R02189, EC 2.7.1.63). Catalysed by polyphosphate glucokinase: BVC93_29610.
- Long-chain acyl-CoA <=> Long-chain alcohol. Long-chain acyl-CoA + 2 NADPH + 2 H+ <=> Long-chain alcohol + 2 NADP+ + CoA (R10104, EC 1.2.1.84). Catalysed by alcohol-forming fatty acyl-CoA reductase: BVC93_03220.
- Long-chain alcohol <=> Wax ester. Long-chain acyl-CoA + Long-chain alcohol <=> CoA + Wax ester (R13459, EC 2.3.1.75). Catalysed by wax synthase / diacylglycerol O-acyltransferase: BVC93_02120, BVC93_10640, BVC93_15340, BVC93_20505, BVC93_22950, BVC93_24955.
- (R,R)-Butane-2,3-diol <=> (R)-Acetoin. (R,R)-Butane-2,3-diol + NAD+ <=> (R)-Acetoin + NADH + H+ (R02946, EC 1.1.1.4). Catalysed by (R,R)-butanediol dehydrogenase / meso-butanediol dehydrogenase / diacetyl reductase: BVC93_19020.
- (S)-3-Hydroxybutanoyl-CoA <=> Crotonoyl-CoA. (S)-3-Hydroxybutanoyl-CoA <=> Crotonoyl-CoA + H2O (R03026, EC 4.2.1.17). Catalysed by enoyl-CoA hydratase: BVC93_00350, BVC93_17685, BVC93_20375, BVC93_28330, BVC93_32300; 3-hydroxyacyl-CoA dehydrogenase / enoyl-CoA hydratase / 3-hydroxybutyryl-CoA epimerase: BVC93_07700.
- (S)-2-Methylbutanoyl-CoA <=> 2-Methylbut-2-enoyl-CoA. (S)-2-Methylbutanoyl-CoA + Acceptor <=> 2-Methylbut-2-enoyl-CoA + Reduced acceptor (R03172, EC 1.3.8.5, 1.3.8.7). Catalysed by acyl-CoA dehydrogenase: BVC93_01220, BVC93_01260, BVC93_06435, BVC93_12400, BVC93_13420, BVC93_14925, BVC93_15370, BVC93_20025, BVC93_20145, BVC93_22430, BVC93_25140; short-chain 2-methylacyl-CoA dehydrogenase: BVC93_20340.
- Links (S)-2-Methylbutanoyl-CoA and CoA. (S)-2-Methylbutanoyl-CoA + Enzyme N6-(dihydrolipoyl)lysine <=> CoA + [Dihydrolipoyllysine-residue (2-methylpropanoyl)transferase] S-(2-methylbutanoyl)dihydrolipoyllysine (R03174, EC 2.3.1.168). Catalysed by 2-oxoisovalerate dehydrogenase E2 component (dihydrolipoyl transacylase): BVC93_20365.
- 5-Phosphoribosylamine <=> 5'-Phosphoribosylglycinamide. ATP + 5-Phosphoribosylamine + Glycine <=> ADP + Orthophosphate + 5'-Phosphoribosylglycinamide (R04144, EC 6.3.4.13). Catalysed by phosphoribosylamine---glycine ligase: BVC93_08535.
- 5'-Phosphoribosyl-N-formylglycinamide <=> 2-(Formamido)-N1-(5'-phosphoribosyl)acetamidine. ATP + 5'-Phosphoribosyl-N-formylglycinamide + L-Glutamine + H2O <=> ADP + Orthophosphate + 2-(Formamido)-N1-(5'-phosphoribosyl)acetamidine + L-Glutamate (R04463, EC 6.3.5.3). Catalysed by phosphoribosylformylglycinamidine synthase subunit PurS: BVC93_08340; phosphoribosylformylglycinamidine synthase subunit PurQ / glutaminase: BVC93_08335.
- 5'-Phosphoribosylglycinamide <=> 5'-Phosphoribosyl-N-formylglycinamide. Formate + ATP + 5'-Phosphoribosylglycinamide <=> ADP + Orthophosphate + 5'-Phosphoribosyl-N-formylglycinamide (R06974, EC 6.3.1.21). Catalysed by phosphoribosylglycinamide formyltransferase 2: BVC93_16820.
- (2S,3S)-3-Hydroxy-2-methylbutanoyl-CoA <=> 2-Methylacetoacetyl-CoA. (2S,3S)-3-Hydroxy-2-methylbutanoyl-CoA + NAD+ <=> 2-Methylacetoacetyl-CoA + NADH + H+ (R04203, EC 1.1.1.35). Catalysed by 3-hydroxyacyl-CoA dehydrogenase / enoyl-CoA hydratase / 3-hydroxybutyryl-CoA epimerase: BVC93_07700.
- (2S,3S)-3-Hydroxy-2-methylbutanoyl-CoA <=> 2-Methylbut-2-enoyl-CoA. (2S,3S)-3-Hydroxy-2-methylbutanoyl-CoA <=> 2-Methylbut-2-enoyl-CoA + H2O (R04204, EC 4.2.1.17). Catalysed by enoyl-CoA hydratase: BVC93_00350, BVC93_17685, BVC93_20375, BVC93_28330, BVC93_32300; 3-hydroxyacyl-CoA dehydrogenase / enoyl-CoA hydratase / 3-hydroxybutyryl-CoA epimerase: BVC93_07700.
- 2-Octaprenyl-6-methoxy-1,4-benzoquinone <=> 2-Octaprenyl-3-methyl-6-methoxy-1,4-benzoquinone. 2-Octaprenyl-6-methoxy-1,4-benzoquinone + S-Adenosyl-L-methionine <=> 2-Octaprenyl-3-methyl-6-methoxy-1,4-benzoquinone + S-Adenosyl-L-homocysteine (R04990). Catalysed by demethylmenaquinone methyltransferase / 2-methoxy-6-polyprenyl-1,4-benzoquinol methylase: BVC93_05145.
- 1,7-Dimethylxanthine <=> 5-Acetylamino-6-formylamino-3-methyluracil (R07940, EC 2.3.1.5). Catalysed by arylamine N-acetyltransferase: BVC93_15365.
- dTDP-6-deoxy-beta-L-talose <=> dTDP-L-rhamnose (R10279, EC 5.1.3.25). Catalysed by dTDP-L-rhamnose 4-epimerase: BVC93_05430, BVC93_25545.
- meso-2,3-Butanediol <=> (S)-Acetoin. meso-2,3-Butanediol + NAD+ <=> (S)-Acetoin + NADH + H+ (R10504, EC 1.1.1.-). Catalysed by (R,R)-butanediol dehydrogenase / meso-butanediol dehydrogenase / diacetyl reductase: BVC93_19020.
- Very-long-chain acyl-CoA <=> Very-long-chain alpha-carboxyacyl-CoA. ATP + Very-long-chain acyl-CoA + HCO3- <=> ADP + Orthophosphate + Very-long-chain alpha-carboxyacyl-CoA (R13256, EC 6.4.1.-). Catalysed by acetyl-CoA/propionyl-CoA/long-chain acyl-CoA carboxylase, biotin carboxylase, biotin carboxyl carrier protein: BVC93_02395; long-chain acyl-CoA carboxylase carboxyl transferase subunit: BVC93_11095; propionyl-CoA/long-chain acyl-CoA carboxylase carboxyl transferase subunit: BVC93_02365; acyl-CoA carboxylase epsilon subunit: BVC93_02370.
- Bilirubin <=> Biliverdin. Bilirubin + Oxidised coenzyme F420-(gamma-Glu)n <=> Biliverdin + Reduced coenzyme F420-(gamma-Glu)n (R12481, EC 1.3.98.-). Catalysed by F420H(2)-dependent biliverdin reductase: BVC93_24055.
- Links Long-chain (3R)-3-hydroxyacyl-[acyl-carrier protein] and Long-chain trans-2-enoyl-[acyl-carrier protein]. Long-chain (3R)-3-hydroxyacyl-[acyl-carrier protein] <=> Long-chain trans-2-enoyl-[acyl-carrier protein] + H2O (R13260, EC 4.2.1.-). Catalysed by meromycolic acid (3R)-3-hydroxyacyl-[acyl-carrier protein] dehydratase HadA: BVC93_04805; meromycolic acid (3R)-3-hydroxyacyl-[acyl-carrier protein] dehydratase HadB: BVC93_04800; meromycolic acid (3R)-3-hydroxyacyl-[acyl-carrier protein] dehydratase HadAB: BVC93_13235.
- Links Very-long-chain (3R)-3-hydroxyacyl-[acyl-carrier protein] and Very-long-chain 3-oxoacyl-[acyl-carrier protein]. Very-long-chain (3R)-3-hydroxyacyl-[acyl-carrier protein] + NADP+ <=> Very-long-chain 3-oxoacyl-[acyl-carrier protein] + NADPH + H+ (R13263, EC 1.1.1.-). Catalysed by meromycolic acid 3-oxoacyl-[acyl-carrier protein] reductase: BVC93_28275.
- Links Very-long-chain (3R)-3-hydroxyacyl-[acyl-carrier protein] and Very-long-chain trans-2-enoyl-[acyl-carrier protein]. Very-long-chain (3R)-3-hydroxyacyl-[acyl-carrier protein] <=> Very-long-chain trans-2-enoyl-[acyl-carrier protein] + H2O (R13264, EC 4.2.1.-). Catalysed by meromycolic acid (3R)-3-hydroxyacyl-[acyl-carrier protein] dehydratase HadA: BVC93_04805; meromycolic acid (3R)-3-hydroxyacyl-[acyl-carrier protein] dehydratase HadB: BVC93_04800; meromycolic acid (3R)-3-hydroxyacyl-[acyl-carrier protein] dehydratase HadAB: BVC93_13235.
- Links Very-long-chain acyl-[acyl-carrier protein] and Very-long-chain trans-2-enoyl-[acyl-carrier protein]. Very-long-chain acyl-[acyl-carrier protein] + NAD+ <=> Very-long-chain trans-2-enoyl-[acyl-carrier protein] + NADH + H+ (R13265, EC 1.3.1.118). Catalysed by meromycolic acid enoyl-[acyl-carrier protein] reductase: BVC93_28270.
- Trehalose mycolic-beta-ketoester <=> Trehalose monomycolate. Trehalose monomycolate + NADP+ <=> Trehalose mycolic-beta-ketoester + NADPH + H+ (R13276). Catalysed by mycolic acid reductase: BVC93_20300.
- Trehalose monomycolate <=> Trehalose dimycolate + alpha,alpha-Trehalose. 2 Trehalose monomycolate <=> alpha,alpha-Trehalose + Trehalose dimycolate (R13277, EC 2.3.1.122). Catalysed by diacylglycerol O-acyltransferase / trehalose O-mycolyltransferase / mycolyltransferase Ag85: BVC93_11130, BVC93_14465, BVC93_14545, BVC93_22325, BVC93_22555.
- Trehalose dimycolate <=> Mycolic acid. Trehalose dimycolate + H2O <=> Mycolic acid + Trehalose monomycolate (R13279). Catalysed by trehalose dimycolate hydrolase: BVC93_03725.
- UDP-glucose <=> D-Glucose 1-phosphate. UTP + D-Glucose 1-phosphate <=> Diphosphate + UDP-glucose (R00289, EC 2.7.7.9). Catalysed by UTP--glucose-1-phosphate uridylyltransferase: BVC93_06370.
- D-Fructose <=> D-Fructose 6-phosphate. ATP + D-Fructose <=> ADP + D-Fructose 6-phosphate (R00760, EC 2.7.1.4). Catalysed by fructokinase: BVC93_06870.
- Sucrose <=> D-Fructose. Sucrose + H2O <=> D-Fructose + D-Glucose (R00801, EC 3.2.1.20). Catalysed by alpha-glucosidase: BVC93_19425.
- (S)-3-Methyl-2-oxopentanoic acid + Enzyme N6-(lipoyl)lysine <=> [Dihydrolipoyllysine-residue (2-methylpropanoyl)transferase] S-(2-methylbutanoyl)dihydrolipoyllysine + CO2 (R04225, EC 1.2.4.4). Catalysed by 2-oxoisovalerate dehydrogenase E1 component subunit alpha: BVC93_20355; 2-oxoisovalerate dehydrogenase E1 component subunit beta: BVC93_20360; 2-oxoisovalerate dehydrogenase E1 component: BVC93_07820.
- Enzyme N6-(dihydrolipoyl)lysine + NAD+ <=> Enzyme N6-(lipoyl)lysine + NADH + H+ (R07618, EC 1.8.1.4). Catalysed by dihydrolipoyl dehydrogenase: BVC93_05820.
- Long-chain acyl-[acyl-carrier protein] + NAD+ <=> Long-chain trans-2-enoyl-[acyl-carrier protein] + NADH + H+ (R13261, EC 1.3.1.118). Catalysed by meromycolic acid enoyl-[acyl-carrier protein] reductase: BVC93_28270.
- Sinigrin-6-phosphate + H2O <=> Allyl isothiocyanate + Sulfate + D-Glucose 6-phosphate (R13792, EC 3.2.1.86). Catalysed by 6-phospho-beta-glucosidase: BVC93_03310.

Other genes on the map
- BVC93_24595: hydrolase [K12251; EC 3.5.1.53]
- BVC93_11100: polyketide synthase 13 [K12437]
- BVC93_22290: enediyne biosynthesis protein E7 [K21164]

Modules complete in this genome
- Valine/isoleucine biosynthesis, pyruvate => valine / 2-oxobutanoate => isoleucine (M00019)
- C10-C20 isoprenoid biosynthesis, bacteria (M00364)
- C10-C20 isoprenoid biosynthesis, archaea (M00365)
- Histidine biosynthesis, PRPP => histidine (M00026)
- Pantothenate biosynthesis, valine/L-aspartate => pantothenate (M00119)
- Threonine biosynthesis, aspartate => homoserine => threonine (M00018)
- C5 isoprenoid biosynthesis, non-mevalonate pathway (M00096)
- Leucine biosynthesis, 2-oxoisovalerate => 2-oxoisocaproate (M00432)
- Siroheme biosynthesis, glutamyl-tRNA => siroheme (M00846)
- dTDP-L-Rha biosynthesis, Glc-1P => dTDP-L-Rha (M00793)
